output_orthofinder_from_LF82 (PaulineGHG/aucomana): incomplete reductive TCA cycle
Organism: an organism or community that the file does not name
4 reactions and 9 genes.

1. Fumarate hydratase class II (FUMHYDR-RXN)
   (S)-malate <-> H2O + fumarate  (cytosol)
   Genes: (SF4101) or (SF1634) or (SF1635)

2. Fumarate reductase (R601-RXN)
   a menaquinol + fumarate <-> a menaquinone + succinate  (cytosol)
   Genes: (SF4309) or (SF4311) or (SF4310) or (SF4312)

3. Succinyl-CoA ligase [adP-forming] subunit alpha (SUCCCOASYN-RXN)
   succinate + CoA + ATP <-> succinyl-CoA + ADP + phosphate  (cytosol)
   Genes: SF0568

4. Malate dehydrogenase (MALATE-DEH-RXN)
   (S)-malate + NAD+ <-> oxaloacetate + NADH + H+  (cytosol)
   Genes: SF3276

Genes: SF4101, SF1634, SF1635, SF3276, SF4309, SF4311, SF4310, SF4312, SF0568